100_or_mb1_mdr_rdr_dp_mb2_lib_bz_fix (JorgeAEP/JorgeEspejel_MasterThesis): Pyrimidine metabolism
Organism: an organism or community that the file does not name
5 reactions and 5 genes.
The model file names no subsystems; reactions are grouped by the subsystem or pathway that their identifiers have in BiGG, VMH, KEGG or MetaCyc, so a group may be only a fragment of its pathway.

reaction | equation | compartment | EC | gene rule | PMID
Beta-ureidopropionase | N-Carbamoyl-beta-alanine + H2O + 2 H+ => Beta-Alanine + CO2 + Ammonium | cytosol | 3.5.1.6 | DNMBOK_00395 | -
DCMP deaminase | DCMP + H2O + H+ => DUMP + Ammonium | cytosol | 3.5.4.12 | DNMBOK_00061 or DNMBOK_00461 | -
ITP:cytidine 5'-phosphotransferase | Cytidine + ITP => CMP + H+ + IDP | cytosol | 2.7.1.48 | DNMBOK_04573 | -
Pyruvate kinase(5) | H+ + IDP + Phosphoenolpyruvate => ITP + Pyruvate | cytosol | 2.7.1.40 | DNMBOK_00657 | -
Uridine kinase (ITP:Uridine) | ITP + Uridine => H+ + IDP + UMP | cytosol | 2.7.1.48 | DNMBOK_04573 | -

Genes: DNMBOK_00395, DNMBOK_00061, DNMBOK_00461, DNMBOK_04573, DNMBOK_00657